Phycisphaera-mikurensis (paromita98/RECONSTRUCTION-OF-GENOME-SCALE-METABOLIC-MODEL): IMPSYN-HIGH-HCO3
Organism: Phycisphaera mikurensis
3 reactions and 1 gene.

1. N6-(1,2-dicarboxyethyl)AMP AMP-lyase (fumarate-forming), EC 4.3.2.2
   Adenylosuccinate <=> AMP + Fumarate  (cytosol)

2. 1-(5'-Phosphoribosyl)-5-amino-4-(N-succinocarboxamide)-imidazole AMP-lyase, EC 4.3.2.2
   SAICAR <=> H+ + Fumarate + AICAR  (cytosol)

3. 1-(5-Phosphoribosyl)-5-amino-4-carboxyimidazole:L-aspartate ligase (ADP-forming), EC 6.3.2.6
   ATP + L-Aspartate + 5'-Phosphoribosyl-4-carboxy-5-aminoimidazole => H+ + ADP + Phosphate + SAICAR  (cytosol)
   Genes: NC_017080_1_2575784_2574819